Transport, extracellular in an organism or community that the file does not name
Subsystem of P3_H11 (Mvgnu/glyclact), a genome-scale metabolic model of an organism or community that the file does not name. It holds 30 reactions and 27 genes.
The model file names no subsystems; reactions are grouped by the subsystem or pathway that their identifiers have in BiGG, VMH, KEGG or MetaCyc, so a group may be only a fragment of its pathway.

reaction | equation | compartment | EC | gene rule | PMID
2 Methylbutanal transport  extracellular | 2 methylbutyraldehyde [cytosol] <=> 2 methylbutyraldehyde [extracellular space] | several | - | - | -
L arabinitol transport via passive diffusion | L Arabinitol [extracellular space] <=> L Arabinitol [cytosol] | several | - | - | -
4 aminobutyrate reversible transport in via proton symport | 4-Aminobutanoate [extracellular space] + H+ [extracellular space] => 4-Aminobutanoate [cytosol] + H+ [cytosol] | several | - | FBBCLEJG_02378 | -
Acetaldehyde reversible transport | Acetaldehyde [extracellular space] <=> Acetaldehyde [cytosol] | several | - | none (spontaneous) | -
Transport of N-Acetyl-L-Glutamate, Diffusion | N-Acetyl-L-glutamate [cytosol] <=> N-Acetyl-L-glutamate [extracellular space] | several | - | - | -
N-acetylneuraminate proton symport | N-Acetylneuraminate [extracellular space] + H+ [extracellular space] => N-Acetylneuraminate [cytosol] + H+ [cytosol] | several | - | FBBCLEJG_02136 | -
L arganine reversible transport via proton symport | L-Arginine [extracellular space] + H+ [extracellular space] => L-Arginine [cytosol] + H+ [cytosol] | several | - | FBBCLEJG_00872 | -
D-aspartate transport, extracellular | D-Aspartate [cytosol] <=> D-Aspartate [extracellular space] | several | - | - | -
Biotin uptake | Biotin [extracellular space] + H+ [extracellular space] => Biotin [cytosol] + H+ [cytosol] | several | - | FBBCLEJG_00390 | -
Deoxyribose transport via ABC system | ATP [cytosol] + Deoxyribose [extracellular space] + H2O [cytosol] => ADP [cytosol] + Deoxyribose [cytosol] + H+ [cytosol] + Phosphate [cytosol] | several | - | FBBCLEJG_00807 and FBBCLEJG_01311 | -
Ethanolamine transport via diffusion  extracellular | Ethanolamine [extracellular space] <=> Ethanolamine [cytosol] | several | - | - | -
Iron  II  transport | Fe2+ [extracellular space] => Fe2+ [cytosol] | several | - | FBBCLEJG_00254 or FBBCLEJG_00381 or FBBCLEJG_00428 or FBBCLEJG_00783 or FBBCLEJG_01349 or FBBCLEJG_01869 | -
Glycerol transport via channel | Glycerol [cytosol] <=> Glycerol [extracellular space] | several | - | FBBCLEJG_00788 or FBBCLEJG_01144 or FBBCLEJG_01405 | -
Glycine reversible transport via proton symport | Glycine [extracellular space] + H+ [extracellular space] => Glycine [cytosol] + H+ [cytosol] | several | - | FBBCLEJG_01519 or FBBCLEJG_02133 | -
Guanine reversible transport via proton symport | Guanine [extracellular space] + H+ [extracellular space] => Guanine [cytosol] + H+ [cytosol] | several | - | FBBCLEJG_00903 | -
Hypoxanthine reversible transport via proton symport | H+ [extracellular space] + Hypoxanthine [extracellular space] => H+ [cytosol] + Hypoxanthine [cytosol] | several | - | FBBCLEJG_00903 | -
Potassium reversible transport  via proton symport | H+ [extracellular space] + Potassium [extracellular space] => H+ [cytosol] + Potassium [cytosol] | several | - | FBBCLEJG_02319 or FBBCLEJG_02320 | -
L lysine reversible transport via proton symport | H+ [extracellular space] + L-Lysine [extracellular space] => H+ [cytosol] + L-Lysine [cytosol] | several | - | FBBCLEJG_00443 or FBBCLEJG_01988 | -
Maltose transport in via proton symport | H+ [extracellular space] + Maltose [extracellular space] => H+ [cytosol] + Maltose [cytosol] | several | - | FBBCLEJG_02136 | -
D mannose transport in via proton symport | H+ [extracellular space] + D-Mannose [extracellular space] => H+ [cytosol] + D-Mannose [cytosol] | several | - | FBBCLEJG_02136 | -
Sodium proton antiporter  HNA is 11 | H+ [extracellular space] + Sodium [cytosol] => H+ [cytosol] + Sodium [extracellular space] | several | - | FBBCLEJG_01400 | -
Ammonia reversible transport | Ammonium [extracellular space] <=> Ammonium [cytosol] | several | - | FBBCLEJG_02507 | -
NMN permease | NMN [extracellular space] => NMN [cytosol] | several | - | FBBCLEJG_01545 | -
Phenylacetaldehyde transport  extracellular | Phenylacetaldehyde [cytosol] <=> Phenylacetaldehyde [extracellular space] | several | - | - | -
Heme transport | Protoheme [extracellular space] <=> Protoheme [cytosol] | several | - | - | -
L proline reversible transport via proton symport | H+ [extracellular space] + L-Proline [extracellular space] => H+ [cytosol] + L-Proline [cytosol] | several | - | FBBCLEJG_01519 | -
Spermidine transport in via proton antiport | H+ [extracellular space] + Spermidine [cytosol] => H+ [cytosol] + Spermidine [extracellular space] | several | - | FBBCLEJG_00132 | -
Sucrose transport in via proton symport | H+ [extracellular space] + Sucrose [extracellular space] => H+ [cytosol] + Sucrose [cytosol] | several | - | FBBCLEJG_02136 | -
D xylose reversible transport | D-Xylose [extracellular space] <=> D-Xylose [cytosol] | several | - | FBBCLEJG_01796 | -
Major Facilitator(MFS) TCDB:2.A.1.44.1 | L-Homoserine [extracellular space] <=> L-Homoserine [cytosol] | several | - | - | -

Genes: FBBCLEJG_02378, FBBCLEJG_02136, FBBCLEJG_00872, FBBCLEJG_00390, FBBCLEJG_00807, FBBCLEJG_01311, FBBCLEJG_00254, FBBCLEJG_00381, FBBCLEJG_00428, FBBCLEJG_00783, FBBCLEJG_01349, FBBCLEJG_01869, FBBCLEJG_00788, FBBCLEJG_01144, FBBCLEJG_01405, FBBCLEJG_01519, FBBCLEJG_02133, FBBCLEJG_00903, FBBCLEJG_02319, FBBCLEJG_02320, FBBCLEJG_00443, FBBCLEJG_01988, FBBCLEJG_01400, FBBCLEJG_02507, FBBCLEJG_01545, FBBCLEJG_00132, FBBCLEJG_01796